Reactions with no subsystem in Fusobacterium varium ATCC 27725
Subsystem of 469618.10 (emmamglass/PATHGENN), a genome-scale metabolic model of Fusobacterium varium ATCC 27725. It holds 88 reactions and 108 genes.
Identifiers like fva:FV113G1_27600 are KEGG genes, often of other species, which seem to stand in for this genome's matching genes.

- Succinyl-CoA + Reducedferredoxin + CO2 + H+ ⇌ 2-Oxoglutarate + Oxidizedferredoxin + CoA in the cytosol. 2-oxoglutarate synthase (EC 1.2.7.3), encoded by fva:FV113G1_27600 or fva:FV113G1_27590 or fva:FV113G1_27580 or fva:FV113G1_27570.
- 7 H+ + Selenite + 6 Reducedferredoxin ⇌ 3 H2O + Selenide + 6 Oxidizedferredoxin in the cytosol. Hydrogen-sulfide:ferredoxin oxidoreductase (EC 1.8.7.1), encoded by fva:FV113G1_01810.
- 2 H+ + 2 Reducedferredoxin ⇌ H2 + 2 Oxidizedferredoxin in the cytosol. (FeFe)-hydrogenase (EC 1.12.7.2, 1.12.99.-), encoded by fva:FV113G1_17810 or dwd:DSCW_39420 or rpx:Rpdx1_0128.
- 2 GTP ⇌ cdiGMP + 2 PPi + 2 H+ in the cytosol. Pled (EC 2.7.7.65), encoded by wsu:WS0414 or kst:KSMBR1_1896 or tpd:Teth39_1377 or twi:Thewi_2388 or mbu:Mbur_1899 or mpy:Mpsy_1340 or rbe:RBE_0973 or pcm:AY601_2202 or nap:C3L23_00405 or gtl:EP073_00665 or des:DSOUD_1479 or hax:BALOs_2501 or gpi:GPICK_07395.
- H2O + cdiGMP ⇌ 5'-Phosphoguanylyl(3'->5')guanosine + H+ in the cytosol. Phosphodiesterase (Misleading) (EC 3.1.4.52), encoded by ksc:CD178_02739 or keu:S101446_02025.
- H2S + 3 H2O + NADP ⇌ Sulfite + NADPH + 5 H+ in the cytosol. Hydrogen Sulfide Nadp Oxidoreductase, encoded by dpg:DESPIGER_1696 or fva:FV113G1_10960 or ful:C4N20_11600 or ful:C4N20_11605 or salq:SYNTR_0268.
- Adenylylselenate + ATP ⇌ 3'-Phosphoadenylylselenate + ADP + H+ in the cytosol. ATP:adenylylsulfate 3'-phosphotransferase (EC 2.7.1.25), encoded by cck:Ccar_10415 or chel:AL346_24295 or pmob:HG718_01310 or rpe:RPE_1761 or min:Minf_1880 or aoz:HUE56_19560.
- N-Acetylmuramoyl-Ala + H2O ⇌ N-Acetyl-D-muramoate + L-Alanine in the cytosol. N-Acetylmuramoyl-Ala amidohydrolase (EC 3.5.1.28), encoded by fva:FV113G1_33350 or fnu:FN0164 or jeh:EJN90_06415 or kos:KORDIASMS9_02672 or ppe:PEPE_0453.
- 0.5 L-Alanine + 0.25 L-Arginine + 0.5 L-Asparagine + 0.5 L-Aspartate + 0.05 L-Cysteine + 0.25 L-Glutamine + 0.5 L-Glutamate + 0.5 Glycine + 0.05 L-Histidine + 0.5 L-Isoleucine + 0.5 L-Leucine + 0.5 L-Lysine + 0.25 L-Methionine + 0.5 L-Phenylalanine + 0.25 L-Proline + 0.5 L-Serine + 0.5 L-Threonine + 0.05 L-Tryptophan + 0.25 L-Tyrosine + 0.5 L-Valine + H2O + 20 ATP → Protein biosynthesis + 20 ADP + 20 Phosphate in the cytosol. Protein biosynthesis, no gene assigned.
- 0.4 Protein biosynthesis + 0.15 RNA transcription + 0.05 DNA replication + 0.05 Lipid + 0.2 Cofactor Pool + 20 H2O + 20 ATP → Biomass + 20 ADP + 20 Phosphate in the cytosol. Biomass Reaction, no gene assigned.
- cellobiose 6-phoshate + H2O ⇌ beta-D-Glucose + beta-D-Glucose 6-phosphate in the cytosol. 6-Phospho-Beta-D-Glucosyl-(1->4)-D-Glucose 6-Phosphoglucohydrolase (EC 3.2.1.86), encoded by fva:FV113G1_31180.
- Fructoselysine 6-phosphate + H2O ⇌ D-Lysine + beta-D-Glucose 6-phosphate in the cytosol. R08125 (EC 3.5.-.-), encoded by csh:Closa_3647.
- dTDPglucose ⇌ dTDP-galactose in the cytosol. dTDPglucose 4-epimerase (EC 5.1.3.2), encoded by fva:FV113G1_09230 or cdy:F3K33_13220 or caby:Cabys_1533 or hcv:FTV88_1153 or ful:C4N20_09360 or slg:SLGD_00336.
- Cobalt-precorrin 6B + 2 S-Adenosyl-L-methionine ⇌ Cobalt-precorrin 8 + CO2 + 2 S-Adenosyl-homocysteine + H+ in the cytosol. precorrin-6Y C5,15-methyltransferase (decarboxylating) (EC 2.1.1.132), encoded by fva:FV113G1_14510 or ful:C4N20_15065.
- Citrate ⇌ Acetate + Oxaloacetate in the cytosol. Citrate Oxaloacetate-Lyase (Forming Acetate From The Pro-S Carboxymethyl Group Of Citrate) (EC 4.1.3.6), encoded by ful:C4N20_08405 or ful:C4N20_01135 or fva:FV113G1_25130 or ful:C4N20_01140 or ful:C4N20_08400 or ful:C4N20_08395.
- Citrate (pro-3S)-lyase (thiol form) + ATP + Acetate ⇌ Citrate (pro-3S)-lyase (acetyl form) + PPi + AMP + H+ in the cytosol. Acetate:citrate-(pro-3S)-lyase(thiol-form) ligase (AMP-forming) (EC 6.2.1.22), encoded by fva:FV113G1_07080.
- tRNA uridine + C15812 + ATP ⇌ tRNA containing s2U + C15811 + PPi + AMP in the cytosol. [enzyme]-S-sulfanylcysteine:tRNA-uridine sulfurtransferase(ATP-hydrolysing) (EC 2.8.1.4), encoded by fva:FV113G1_24160 or ful:C4N20_15515 or rxy:Rxyl_1354 or fva:FV113G1_05040.
- ATP + D-Fructose ⇌ ADP + H+ + D-fructose-6-phosphate in the cytosol. Fructokinase (EC 2.7.1.1, 2.7.1.4), encoded by fva:FV113G1_03150.
- L-Cysteine + O-Succinyl-L-homoserine → Cystathionine + Succinate + H+ in the cytosol. O-Succinylhomoserine (Thiol)-Lyase (EC 2.5.1.48), encoded by fnu:FN1745.
- N-Acetyl-beta-D-glucosamine + ATP ⇌ 2-acetamido-2-deoxy-1-O-phosphonato-alpha-D-glucopyranose + ADP + H+ in the cytosol. ATP:N-acetyl-D-glucosamine 1-phosphotransferase (EC 2.7.1.162), encoded by mbas:ALGA_0544 or rva:Rvan_3095.
- Se-Methylselenocysteine + (5-L-Glutamyl)-peptide ⇌ 5-L-Glutamyl-Se-methylselenocysteine + Peptide in the cytosol. (5-L-Glutamyl)-Peptide:Se-Methylselenocysteine 5-Glutamyltransferase (EC 2.3.2.2), encoded by fva:FV113G1_27300 or ful:C4N20_10035 or ful:C4N20_09780.
- Leukotriene C4 + H2O ⇌ LTD4 + 2-Aminoglutaric acid in the cytosol. gamma-glutamyltranspeptidase family protein (EC 2.3.2.2), encoded by fva:FV113G1_27300 or ful:C4N20_10035 or ful:C4N20_09780.
- 2-Aminoglutaric acid + H+ + L-3-Cyanoalanine → gamma-Glutamyl-3-aminopropiononitrile + H2O + CO2 in the cytosol. Gamma Glutamyl Beta Aminopropiononitrile Amidohydrolase, encoded by fva:FV113G1_27300 or ful:C4N20_10035 or ful:C4N20_09780.
- [Protein]-L-serine + UDP-N-acetylglucosamine ⇌ [Protein]-3-O-(N-acetyl-D-glucosaminyl)-L-serine + UDP in the cytosol. UDP-N-acetyl-D-glucosamine:protein-O-beta-N-acetyl-D-glucosaminyl transferase (EC 2.4.1.255), encoded by aba:Acid345_4728 or bfz:BAU07_15440.
- Monocarboxylic acid amide + H2O ⇌ NH3 + Carboxylic acid in the cytosol. Monocarboxylic acid amide amidohydrolase (EC 3.5.1.4), encoded by ful:C4N20_07140 or lagg:B0E33_10030.
- Adenosine 3-5-bisphosphate + H2O → Phosphate + AMP in the cytosol. 3'(2'),5'-BISPHOSPHATE-NUCLEOTIDASE-RXN (EC 3.1.3.7), encoded by dat:HRM2_10850 or cno:NT01CX_1661 or fva:FV113G1_05130 or fva:FV113G1_14180.
- D-Glucuronyl-N-acetyl-1,3-beta-D-galactosaminylproteoglycan + UDP-N-acetyl-D-galactosamine ⇌ N-Acetyl-beta-D-galactosaminyl-1,4-beta-D-glucuronyl-N-acetyl-1,3- beta-D-galactosaminylproteoglycan + UDP in the cytosol. Udp-N-Acetyl-D-Galactosamine:D-Glucuronyl-N-Acetyl-1,3-Beta-D-Galactosaminylproteoglycan Beta-1,4-N-Acetylgalactosaminyltransferase (EC 2.4.1.175), encoded by fbl:Fbal_0446 or this:HZT40_01845.
- Purine + Ribose 1-phosphate → Nebularine + Phosphate in the cytosol. Purine-Nucleoside:Phosphate Ribosyltransferase (EC 2.4.2.1), encoded by fva:FV113G1_32880.
- kdo2-lipid a + Undecaprenyl phosphate alpha-L-Ara4N ⇌ alpha-Kdo-(2->4)-alpha-Kdo-(2->6)-[4-P-L-Ara4N]-lipid A + (2Z,6Z,10Z,14Z,18Z,22Z,26Z,30Z,34E,38E)-3,7,11,15,19,23,27,31,35,39,43-undecamethyltetratetraconta-2,6,10,14,18,22,26,30,34,38,42-undecaen-1-yl phosphate in the cytosol. 4-amino-4-deoxy-alpha-L-arabinopyranosyl ditrans,octacis-undecaprenyl phosphate:KDO2-lipid A 4-amino-4-deoxy-alpha-L-arabinopyranosyltransferase (EC 2.4.2.43), encoded by dsa:Desal_2867 or alm:AO498_13515 or kdi:Krodi_1532.
- Lipid IV(A) + Undecaprenyl phosphate alpha-L-Ara4N ⇌ Lipid IIA + (2Z,6Z,10Z,14Z,18Z,22Z,26Z,30Z,34E,38E)-3,7,11,15,19,23,27,31,35,39,43-undecamethyltetratetraconta-2,6,10,14,18,22,26,30,34,38,42-undecaen-1-yl phosphate in the cytosol. Undecaprenyl Phosphate-Alpha-L-Ara4N Transferase (EC 2.4.2.43), encoded by dsa:Desal_2867 or alm:AO498_13515 or kdi:Krodi_1532.
- kdo2-lipid iva + Undecaprenyl phosphate alpha-L-Ara4N ⇌ 4'-alpha-L-Ara4N-alpha-KDO-(2->4)-alpha-KDO-(2->6)-lipid IVA + (2Z,6Z,10Z,14Z,18Z,22Z,26Z,30Z,34E,38E)-3,7,11,15,19,23,27,31,35,39,43-undecamethyltetratetraconta-2,6,10,14,18,22,26,30,34,38,42-undecaen-1-yl phosphate in the cytosol. Undecaprenyl Phosphate-Alpha-L-Ara4N Transferase (EC 2.4.2.43), encoded by dsa:Desal_2867 or alm:AO498_13515 or kdi:Krodi_1532.
- (2Z,6Z,10Z,14Z,18Z,22Z,26Z,30Z,34E,38E)-3,7,11,15,19,23,27,31,35,39,43-undecamethyltetratetraconta-2,6,10,14,18,22,26,30,34,38,42-undecaen-1-yl phosphate + UDP-glucose ⇌ alpha-D-Glucopyranosyl-diphospho-ditrans,octacis-undecaprenol + UMP in the cytosol. UDP-glucose:ditrans,octacis-undecaprenyl-phosphate glucose phosphotransferase (EC 2.7.8.31), encoded by bfs:BF9343_2695 or psu:Psesu_2996 or pbor:BSF38_00473.
- NAD + 4-(Phosphonooxy)-threonine → NADH + CO2 + 3-Amino-2-oxopropyl phosphate in the cytosol. 4-(phosphonooxy)threonine:NAD oxidoreductase (EC 1.1.1.262), encoded by rhk:Kim5_PC00514.
- Base Q + tRNA guanine ⇌ tRNA queuine + Guanine in the cytosol. tRNA-guanine:queuine tRNA-ribosyltransferase (EC 2.4.2.29), encoded by ful:C4N20_16300 or psf:PSE_3210.
- Geranylgeranyl diphosphate + NADPH + 5 H+ ⇌ NADP + Phytyl diphosphate in the cytosol. Geranylgeranyl Reductase, encoded by fva:FV113G1_19790.
- H2O + ATP + Selenomethionine ⇌ Se-Adenosylselenomethionine + Phosphate + PPi + H+ in the cytosol. Atp:L-Selenomethione S-Adenosyltransferase (EC 2.5.1.6), encoded by fva:FV113G1_25120.
- tRNA with a 3' cytidine + CTP ⇌ tRNA with a 3' CC + PPi + H+ in the cytosol. CTP:tRNA cytidylyltransferase (EC 2.7.7.72), encoded by fva:FV113G1_20550 or jda:BW727_100661.
- tRNA with a 3' CC + ATP ⇌ tRNA with a 3' CCA end + PPi + H+ in the cytosol. ATP:tRNA adenylyltransferase (EC 2.7.7.72), encoded by fva:FV113G1_20550 or jda:BW727_100661.
- Lipoamide + H+ + 3-Methyl-2-oxobutanoate → S-(2-Methylpropionyl)-dihydrolipoamide + CO2 in the cytosol. 3-Methyl-2-Oxobutanoate:Lipoamide Oxidoreductase(Decarboxylating And Acceptor-2-Methylpropanoylating) (EC 1.2.4.4), encoded by sta:STHERM_c19760.
- 2-Oxo-3-methylvalerate + H+ + Lipoamide ⇌ S-(2-Methylbutanoyl)-dihydrolipoamide + CO2 in the cytosol. 2-oxoisovalerate dehydrogenase, putative / 3-methyl-2-oxobutanoate dehydrogenase, putative / branched-chain alpha-keto acid dehydrogenase E1 alpha subunit, putative (EC 1.2.4.4), encoded by sta:STHERM_c19760.
- Glycodeoxycholate + H2O ⇌ Deoxycholate + Glycine in the cytosol. Glycodeoxycholate amidohydrolase (EC 3.5.1.24), encoded by fva:FV113G1_28320.
- Taurodeoxycholate + H2O ⇌ Taurine + Deoxycholate in the cytosol. Taurodeoxycholate amidohydrolase (EC 3.5.1.24), encoded by fva:FV113G1_28320.
- Cyanoglycoside + H2O ⇌ Cyanohydrin + D-Glucose in the cytosol. Cyanoglycoside glucohydrolase (EC 3.2.1.21), encoded by now:GBF35_11770.
- 2-Hydroxyethyl-ThPP + Pyruvate ⇌ (2S)-2-hydroxy-2-methyl-3-oxobutanoate + TPP in the cytosol. (S)-2-Acetolactate pyruvate-lyase (carboxylating) (EC 2.2.1.6), encoded by rub:GBA63_11955 or bfg:BF638R_2594.
- 2-Oxobutyrate + 2-Hydroxyethyl-ThPP ⇌ 2-Aceto-2-hydroxybutanoate + TPP in the cytosol. (S)-2-Aceto-2-hydroxybutanoate pyruvate-lyase (carboxylating) (EC 2.2.1.6), encoded by rub:GBA63_11955 or bfg:BF638R_2594.
- Pyruvate + 2-Hydroxyethyl-ThPP ⇌ TPP + ALCTT in the cytosol. 2-Acetolactate pyruvate-lyase (carboxylating) (EC 2.2.1.6), encoded by rub:GBA63_11955 or bfg:BF638R_2594.
- NADPH + H+ + 2-Aceto-2-hydroxybutanoate ⇌ H2O + NADP + 3MOP in the cytosol. Lumped Isoleucine Synthesis (EC 1.1.1.86, 4.2.1.9), no gene assigned.
- H+ + 5 PRPP + 3 Quinolinate → 13 CO + 6 PPi + 3 Nicotinate ribonucleotide in the cytosol. Nicotinate Nucleotide Pyrophosphate Phosphoribosyltransferase Carboxylating, encoded by ful:C4N20_03255.
- 2-Dehydro-D-galactonate + NADP ⇌ 2,5-diketo-D-gluconate + NADPH + H+ in the cytosol. 2-dehydro-L-idonate:NADP+ 5-oxidoreductase (EC 1.1.1.274), encoded by sls:SLINC_6971.
- Vitamin K + NADH + H+ ⇌ Reduced Vitamin K + NAD in the cytosol. NADH:(quinone-acceptor) oxidoreductase (EC 1.6.5.2), encoded by dat:HRM2_16600 or fva:FV113G1_01850.
- Aldoxime ⇌ H2O + R-CN in the cytosol. Acetaldehyde oxime hydro-lyase (EC 4.99.1.5), encoded by noh:G5V57_16060.
- NADH + H+ + Oxidized glutathione ⇌ NAD + 2 GSH in the cytosol. glutathione-disulfide reductase (EC 1.8.1.7), encoded by llm:llmg_2331.
- O2 + 4 H+ + 4 Cytochrome c2+ ⇌ 2 H2O + 4 Cytochrome c3+ in the cytosol. Cytochrome C Oxidase (EC 1.7.2.1, 1.9.3.1), encoded by hhy:Halhy_4875.
- L-2-Amino-4-(hydroxymethylphosphinyl)butanoate + Acetyl-CoA ⇌ N-Acetylphinothricin + CoA + H+ in the cytosol. acetyl-CoA:phosphinothricin N-acetyltransferase (EC 2.3.1.183), encoded by vcy:IX92_06020.
- H2O + NAD + UDP-glucose → NADH + 4 H+ + UDPglucuronate in the cytosol. Udp Glucose Nad 6 Oxidoreductase, encoded by fva:FV113G1_10720.
- N-Acetyl-beta-D-galactosaminyl-(1->4)-beta-D- glucuronosylproteoglycan + UDPglucuronate ⇌ beta-D-Glucuronosyl-(1->3)-N-acetyl-beta-D-galactosaminyl-(1->4)- beta-D-glucuronosylproteoglycan + UDP in the cytosol. Alpha-D-Glucuronate:N-Acetyl-Beta-D-Galactosaminyl-(1->4)-Beta-D-Glucuronosyl-Proteoglycan 3-Beta-Glucuronosyltransferase (EC 2.4.1.226), encoded by fbl:Fbal_0446 or this:HZT40_01845.
- 1,2-Diacyl-sn-glycerol ditetradecanoyl + ATP ⇌ 1,2-ditetradecanoyl-sn-glycerol 3-phosphate + ADP in the cytosol. diacylglycerol kinase (n-C14:0) (EC 2.7.1.107), no gene assigned.
- H2O + 1,2-ditetradecanoyl-sn-glycerol 3-phosphate ⇌ H+ + Myristic acid + 2-tetradecanoyl-sn-glycerol 3-phosphate in the cytosol. Phospholipase A1 (phosphatidate, n-C14:0) (periplasm) (EC 3.1.1.32), no gene assigned.
- 2-tetradecanoyl-sn-glycerol 3-phosphate + H2O ⇌ Myristic acid + 2 H+ + Glycerol-3-phosphate in the cytosol. Lysophospholipase L2 (2-acylglycerophosphotidate, n-C14:0) (EC 3.1.1.5), no gene assigned.
- 2-hexadecanoyl-sn-glycerol 3-phosphate + H2O ⇌ 2 H+ + Glycerol-3-phosphate + Palmitate in the cytosol. Lysophospholipase L2 (2-acylglycerophosphotidate, n-C16:0) (EC 3.1.1.5), no gene assigned.
- Glycerol-3-phosphate + CDP-1,2-dihexadecanoylglycerol ⇌ Phosphatidylglycerophosphate dihexadecanoyl + CMP in the cytosol. Phosphatidylglycerol synthase (n-C16:0) (EC 2.7.8.5), no gene assigned.
- 0.005 Phosphatidylglycerophosphate ditetradecanoyl + 0.005 Phosphatidylglycerophosphate dihexadecanoyl + 0.005 Phosphatidylglycerol dioctadecanoyl + 0.005 Diglucosyl-1,2 dipalmitoylglycerol + 0.005 Diglucosyl-1,2 dimyristoylglycerol + 0.005 Monoglucosyl-1,2 dipalmitoylglycerol + 0.005 Monoglucosyl-1,2 dimyristoylglycerol → Lipid in the cytosol. Lipid composition, no gene assigned.
- 1-octadecanoyl-sn-glycerol 3-phosphate + H2O ⇌ ocdca + H+ + Glycerol-3-phosphate in the cytosol. Lysophospholipase L1 (2-acylglycerophosphotidate, n-C18:0) (periplasm) (EC 3.1.1.5), no gene assigned.
- Glycerol-3-phosphate + CDP-1,2-ditetradecanoylglycerol ⇌ CMP + Phosphatidylglycerophosphate ditetradecanoyl in the cytosol. Phosphatidylglycerol synthase (n-C14:0) (EC 2.7.8.5), no gene assigned.
- 1,2-dioctadecanoyl-sn-glycerol 3-phosphate + H2O ⇌ 2 H+ + ocdca + 1-octadecanoyl-sn-glycerol 3-phosphate in the cytosol. Phospholipase A2 (phosphatidate, n-C18:0) (periplasm) (EC 3.1.1.4), no gene assigned.
- H2O + 1,2-dihexadecanoyl-sn-glycerol 3-phosphate ⇌ H+ + Palmitate + 2-hexadecanoyl-sn-glycerol 3-phosphate in the cytosol. Phospholipase A1 (phosphatidate, n-C16:0) (periplasm) (EC 3.1.1.32), no gene assigned.
- CDP-1,2-ditetradecanoylglycerol + H2O ⇌ CMP + H+ + 1,2-ditetradecanoyl-sn-glycerol 3-phosphate in the cytosol. CDP-Diacylglycerol pyrophostatase (n-C14:0) (EC 3.6.1.26), no gene assigned.
- UDP-glucose + 1,2-Diacyl-sn-glycerol ditetradecanoyl ⇌ Monoglucosyl-1,2 dimyristoylglycerol + UDP in the cytosol. myristoyl-UDP-glucosyltransferase (monoglucosyl), no gene assigned.
- UDP-glucose + Monoglucosyl-1,2 dimyristoylglycerol ⇌ Diglucosyl-1,2 dimyristoylglycerol + UDP in the cytosol. myristoyl-UDP-glucosyltransferase (diglucosyl), no gene assigned.
- CDP-1,2-dihexadecanoylglycerol + H2O ⇌ 1,2-dihexadecanoyl-sn-glycerol 3-phosphate + CMP + H+ in the cytosol. CDP-Diacylglycerol pyrophostatase (n-C16:0) (EC 3.6.1.26), no gene assigned.
- 1,2-Diacyl-sn-glycerol dihexadecanoyl + ATP ⇌ ADP + 1,2-dihexadecanoyl-sn-glycerol 3-phosphate in the cytosol. diacylglycerol kinase (n-C16:0) (EC 2.7.1.107), no gene assigned.
- 7 NADH + PPi + AMP + 8 Acetyl-CoA + 8 H+ + 7 FADH2 → 7 H2O + ATP + 7 NAD + 8 CoA + 7 FAD + Palmitate in the cytosol. Fatty acid oxidation (n-C16:0), no gene assigned.
- 3 Nitrite ⇌ Nitrate + 2 NO + H2O + H+ in the cytosol. Nitrite:Nitrite Oxidoreductase (EC 1.7.6.1), no gene assigned.
- 2 O2 + 2 NO + NADH-P-OR-NOP ⇌ H+ + 2 Nitrate + NAD(P)+ in the cytosol. Nitric Oxide,Nad(P)H:Oxygen Oxidoreductase (EC 1.14.12.17), no gene assigned.
- NAD(P)+ + 2 H2O + 1-Pyrroline-5-carboxylate ⇌ NADH-P-OR-NOP + L-Glutamate + H+ in the cytosol. Pyrroline-5-Carboxylic Acid Dehydrogenase (EC 1.5.1.12), no gene assigned.
- dATP + 0.5 dCTP + TTP + 0.5 dGTP + 4 ATP + H2O → DNA replication + 4 ADP + 4 Phosphate + PPi in the cytosol. DNA replication, no gene assigned.
- H2O [extracellular] + ATP [cytosol] + 2 K+ [extracellular] + 3 Na+ [extracellular] ⇌ ADP [cytosol] + Phosphate [cytosol] + H+ [cytosol] + 2 K+ [cytosol] + 3 Na+ [cytosol]. Sodium Pump (EC 3.6.3.9, 7.2.2.l), no gene assigned.
- 0.5 CTP + 0.5 UTP + 2 ATP + 0.5 GTP + H2O → RNA transcription + 2 ADP + 2 Phosphate + PPi in the cytosol. RNA transcription, no gene assigned.
- NH3 + H+ + 5-Dehydroquinate → 4 H2O + ABEE in the cytosol. RXN-10033, no gene assigned.
- 0.005 Mn2+ + 0.005 Na+ + 0.005 K+ + 0.005 BIOT + 0.005 PAN + 0.005 Pyridoxol + 0.005 Folate + 0.005 Nicotinamide + 0.005 ABEE + 0.005 Riboflavin + 0.005 Thiamin + 0.005 Co2+ + 0.005 Mg + 0.005 Ca2+ + 0.005 Fe2+ + 0.005 Cl- + 0.005 Acetyl-CoA + 0.0005 CoA + 0.0005 FAD + 0.005 NAD + 0.005 NADH + 0.005 NADP + 0.005 NADPH + 0.005 ATP + 0.005 ADP + 0.5 Phosphate + 0.005 PPi + 0.005 GTP + 0.005 GDP → Cofactor Pool in the cytosol. Cofactor Pool, no gene assigned.
- 6 NADH + PPi + AMP + 7 Acetyl-CoA + 7 H+ + 6 FADH2 → 6 H2O + ATP + 6 NAD + 7 CoA + 6 FAD + Myristic acid in the cytosol. Fatty acid oxidation (tetradecanoate), no gene assigned.
- UDP-glucose + 1,2-Diacyl-sn-glycerol dihexadecanoyl ⇌ UDP + Monoglucosyl-1,2 dipalmitoylglycerol in the cytosol. palmitoyl-UDP-glucosyltransferase (monoglucosyl), no gene assigned.
- Monoglucosyl-1,2 dipalmitoylglycerol + UDP-glucose ⇌ Diglucosyl-1,2 dipalmitoylglycerol + UDP in the cytosol. palmitoyl-UDP-glucosyltransferase (diglucosyl), no gene assigned.
- 8 NADH + PPi + AMP + 9 Acetyl-CoA + 9 H+ + 8 FADH2 → 8 H2O + ATP + 8 NAD + 9 CoA + 8 FAD + ocdca in the cytosol. Fatty acid oxidation (octadecanoate), no gene assigned.
- Carboxybiotin-carboxyl-carrier protein + Acetyl-CoA ⇌ Holo-[carboxylase] + Malonyl-CoA in the cytosol. Acetyl-Coa Carboxylase (Biotin-Dependent) (EC 6.4.1.2), encoded by ful:C4N20_02750 or fva:FV113G1_07100.
- ATP + H2CO3 + Holo-[carboxylase] ⇌ ADP + Phosphate + H+ + Carboxybiotin-carboxyl-carrier protein in the cytosol. biotin carboxylase (EC 6.3.4.14), encoded by ful:C4N20_09255.
- cardiolipin tetraoctadecanoyl + H2O ⇌ Phosphatidylglycerol dioctadecanoyl + 1,2-dioctadecanoyl-sn-glycerol 3-phosphate in the cytosol. cardiolipin hydrolase (periplasm, n-C18:0), no gene assigned.
- 2 Phosphatidylglycerol dioctadecanoyl ⇌ Glycerol + cardiolipin tetraoctadecanoyl in the cytosol. cardiolipin synthase (periplasmic, n-C18:0), no gene assigned.

Genes: fva:FV113G1_27600, fva:FV113G1_27590, fva:FV113G1_27580, fva:FV113G1_27570, wsu:WS0414, kst:KSMBR1_1896, tpd:Teth39_1377, twi:Thewi_2388, mbu:Mbur_1899, mpy:Mpsy_1340, rbe:RBE_0973, pcm:AY601_2202, nap:C3L23_00405, gtl:EP073_00665, des:DSOUD_1479, hax:BALOs_2501, gpi:GPICK_07395, dpg:DESPIGER_1696, fva:FV113G1_10960, ful:C4N20_11600, ful:C4N20_11605, salq:SYNTR_0268, cck:Ccar_10415, chel:AL346_24295, pmob:HG718_01310, rpe:RPE_1761, min:Minf_1880, aoz:HUE56_19560, fva:FV113G1_33350, fnu:FN0164, jeh:EJN90_06415, kos:KORDIASMS9_02672, ppe:PEPE_0453, fva:FV113G1_01810, fva:FV113G1_31180, fva:FV113G1_09230, cdy:F3K33_13220, caby:Cabys_1533, hcv:FTV88_1153, ful:C4N20_09360, slg:SLGD_00336, fva:FV113G1_14510, ful:C4N20_15065, ful:C4N20_08405, ful:C4N20_01135, fva:FV113G1_25130, ful:C4N20_01140, ful:C4N20_08400, ful:C4N20_08395, fva:FV113G1_24160, ful:C4N20_15515, rxy:Rxyl_1354, fva:FV113G1_05040, fva:FV113G1_03150, fnu:FN1745, mbas:ALGA_0544, rva:Rvan_3095, fva:FV113G1_27300, ful:C4N20_10035, ful:C4N20_09780, aba:Acid345_4728, bfz:BAU07_15440, fva:FV113G1_17810, dwd:DSCW_39420, rpx:Rpdx1_0128, ful:C4N20_07140, lagg:B0E33_10030, ful:C4N20_02750, fva:FV113G1_07100, ksc:CD178_02739, keu:S101446_02025, dat:HRM2_10850, cno:NT01CX_1661, fva:FV113G1_05130, fva:FV113G1_14180, fbl:Fbal_0446, this:HZT40_01845, fva:FV113G1_32880, dsa:Desal_2867, alm:AO498_13515, kdi:Krodi_1532, rhk:Kim5_PC00514, ful:C4N20_16300, psf:PSE_3210, fva:FV113G1_19790, fva:FV113G1_25120, bfs:BF9343_2695, psu:Psesu_2996, pbor:BSF38_00473, fva:FV113G1_20550, jda:BW727_100661, fva:FV113G1_07080, sta:STHERM_c19760, fva:FV113G1_28320, now:GBF35_11770, rub:GBA63_11955, bfg:BF638R_2594, ful:C4N20_03255, sls:SLINC_6971, dat:HRM2_16600, fva:FV113G1_01850, noh:G5V57_16060, llm:llmg_2331, csh:Closa_3647, hhy:Halhy_4875, ful:C4N20_09255, vcy:IX92_06020, fva:FV113G1_10720